AGORA2 Escherichia coli DEC7B: Steroid metabolism
Organism: Escherichia coli DEC7B
3 reactions and 5 genes.

1. 3alpha,7alpha,24-trihydroxy-5beta-cholestanoyl-CoA oxidoreductase (NAD) (CE5166OR)
   25(S)-trihydroxycoprostanoyl-CoA + NAD+ <=> 3a,7a-Dihydroxy-5b-24-oxocholestanoyl-CoA + H+ + NADH  (cytosol)
   Genes: ECDEC7B_RS04755 or ECDEC7B_RS11920

2. 11-Deoxycorticosterone ketol-isomerase (DOCTNKI)
   11-deoxycorticosterone <=> 20-Hydroxy-3-oxopregn-4-en-21-al  (cytosol)
   Genes: ECDEC7B_RS09935 or WP_000700892.1

3. 20Alpha-Hydroxycholesterol, Hydrogen-Donor:Oxygen Oxidoreductase (17-Alpha-Hydroxylating) (HMR_1933), EC 1.14.99.9
   20-hydroxycholesterol + H+ + NADPH + O2 => 17Alpha,20Alpha-Dihydroxycholesterol + H2O + NADP+  (cytosol)
   Genes: WP_000209296.1